NAD metabolism in Veillonella parvula ATCC 17745
Subsystem of AGORA2 Veillonella parvula ATCC 17745, a genome-scale metabolic model of Veillonella parvula ATCC 17745, version 2.01. It holds 15 reactions and 18 genes.

- L-aspartate + Fumarate → H+ + Iminoaspartate + Succinate in the cytosol. L-aspartate oxidase (EC 1.4.3.16), no gene assigned.
- Dihydroxyacetone phosphate + Iminoaspartate → 2 H2O + phosphate + quinolinate(2-) in the cytosol. quinolinate synthase (EC 4.1.99.-), no gene assigned.
- 2 H+ + 5-Phospho-alpha-D-ribose 1-diphosphate + quinolinate(2-) → CO2 + Nicotinate D-ribonucleotide + Diphosphate in the cytosol. Nicotinate-Nucleotide Diphosphorylase (Carboxylating) (EC 2.4.2.19), encoded by CKV63_RS01815 [WP_004693737.1] or HMPREF1035_RS02280.
- ATP + H+ + Nicotinate D-ribonucleotide → Deamino-NAD+ + Diphosphate in the cytosol. Nicotinate-Nucleotide Adenylyltransferase (EC 2.7.7.1, 2.7.7.18), encoded by 686660.3.184.peg.
- ATP + Deamino-NAD+ + Ammonium → AMP + H+ + NAD+ + Diphosphate in the cytosol. NAD synthase (nh3) (EC 6.3.1.5, 6.3.5.1), encoded by 686660.3.516.peg.
- ATP + Deamino-NAD+ + L-glutamine + H2O → AMP + L-glutamate + H+ + NAD+ + Diphosphate in the cytosol. NAD Synthase (Glutamine-Hydrolysing) (EC 6.3.5.1), encoded by WP_004693740.1.
- 5,6-Dimethylbenzimidazole + Nicotinate D-ribonucleotide → N1-(5-Phospho-alpha-D-ribosyl)-5,6-dimethylbenzimidazole + H+ + Nicotinate in the cytosol. Nicotinate-nucleotide dimethylbenzimidazole phosphoribosyltransferase (EC 2.4.2.21), encoded by HMPREF1035_RS06085 or WP_004695174.1 or WP_004695173.1 or HMPREF1035_RS06090 or WP_004694972.1 or HMPREF1035_RS05420.
- H+ + Nicotinate + 5-Phospho-alpha-D-ribose 1-diphosphate → Nicotinate D-ribonucleotide + Diphosphate in the cytosol. NAPRTase (EC 2.4.2.11), encoded by WP_004693910.1 or HMPREF1035_RS02710.
- 1-methylnicotinamide + H2O + O2 → N1-Methyl-4-Pyridone-5-Carboxamide + Hydrogen peroxide + H+ in the cytosol. Aldehyde:Oxygen Oxidoreductase (EC 1.2.3.1), encoded by WP_004693890.1.
- 1-methylnicotinamide + H2O + O2 → N1-Methyl-2-Pyridone-5-Carboxamide + Hydrogen peroxide + H+ in the cytosol. Aldehyde:Oxygen Oxidoreductase (EC 1.2.3.1), encoded by WP_004693890.1.
- ATP + NAD+ → ADP + H+ + NADP+ in the cytosol. NAD Kinase (EC 2.7.1.23), encoded by HMPREF1035_RS07675.
- dTTP + NAD+ → dTDP + H+ + NADP+ in the cytosol. NAD kinase (dTTP) (EC 2.7.1.23), encoded by HMPREF1035_RS07675.
- ATP + H+ + NMN → NAD+ + Diphosphate in the cytosol. nicotinamide-nucleotide adenylyltransferase (EC 2.7.7.1, 2.7.7.18), encoded by HMPREF1035_RS00940.
- ADP + H+ + NMN → ATP + N-Ribosylnicotinamide in the cytosol. NMN phosphatase (EC 3.1.3.2), encoded by HMPREF1035_RS00565.
- H2O + Nicotinamide → Nicotinate + Ammonium in the cytosol. nicotinamidase (EC 3.5.1.19), encoded by HMPREF1035_RS04405.

Genes: WP_004693890.1, HMPREF1035_RS07675, 686660.3.516.peg, WP_004693740.1, WP_004693910.1, HMPREF1035_RS02710, HMPREF1035_RS00940, HMPREF1035_RS00565, HMPREF1035_RS04405, 686660.3.184.peg, HMPREF1035_RS06085, WP_004695174.1, WP_004695173.1, HMPREF1035_RS06090, WP_004694972.1, HMPREF1035_RS05420, CKV63_RS01815, HMPREF1035_RS02280